NAD metabolism in Treponema denticola ATCC 35404
Subsystem of AGORA2 Treponema denticola ATCC 35404, a genome-scale metabolic model of Treponema denticola ATCC 35404, version 2.01. It holds 11 reactions and 10 genes.

- ATP + NAD+ → ADP + H+ + NADP+ in the cytosol. NAD Kinase (EC 2.7.1.23), encoded by HMPREF9721_RS01890.
- dTTP + NAD+ → dTDP + H+ + NADP+ in the cytosol. NAD kinase (dTTP) (EC 2.7.1.23), encoded by HMPREF9721_RS01890.
- phosphate + N-Ribosylnicotinamide ⇌ H+ + Nicotinamide + alpha-D-Ribose 1-phosphate in the cytosol. Purine-Nucleoside Phosphorylase (EC 2.4.2.-, 2.4.2.1), encoded by HMPREF9721_RS09450.
- H+ + Nicotinate + alpha-D-Ribose 1-phosphate ⇌ Nicotinate D-ribonucleoside + phosphate in the cytosol. nucleotide phosphatase (EC 2.4.2.1), encoded by HMPREF9721_RS09450.
- NAD+ + NADPH ⇌ NADH + NADP+ in the cytosol. NAD(P) transhydrogenase (B-specific) (EC 1.6.1.1), encoded by (HMPREF9721_RS12695 or HMPREF9721_RS12690) or HMPREF9721_RS12685.
- ATP + Deamino-NAD+ + Ammonium → AMP + H+ + NAD+ + Diphosphate in the cytosol. NAD synthase (nh3) (EC 6.3.1.5, 6.3.5.1), encoded by HMPREF9721_RS00970.
- ATP + Deamino-NAD+ + L-glutamine + H2O → AMP + L-glutamate + H+ + NAD+ + Diphosphate in the cytosol. NAD Synthase (Glutamine-Hydrolysing) (EC 6.3.5.1), encoded by HMPREF9721_RS00970.
- H+ + Nicotinate + 5-Phospho-alpha-D-ribose 1-diphosphate → Nicotinate D-ribonucleotide + Diphosphate in the cytosol. NAPRTase (EC 2.4.2.11), encoded by HMPREF9721_RS08045.
- ATP + H+ + Nicotinate D-ribonucleotide → Deamino-NAD+ + Diphosphate in the cytosol. Nicotinate-Nucleotide Adenylyltransferase (EC 2.7.7.1, 2.7.7.18), encoded by HMPREF9721_RS02655.
- 5,6-Dimethylbenzimidazole + Nicotinate D-ribonucleotide → N1-(5-Phospho-alpha-D-ribosyl)-5,6-dimethylbenzimidazole + H+ + Nicotinate in the cytosol. Nicotinate-nucleotide dimethylbenzimidazole phosphoribosyltransferase (EC 2.4.2.21), encoded by HMPREF9721_RS11445.
- H2O + Nicotinate D-ribonucleotide → Nicotinate D-ribonucleoside + phosphate in the cytosol. Nicotinate D-Ribonucleotide Phosphohydrolase (EC 3.1.3.-, 3.1.3.5), encoded by HMPREF9721_RS04715.

Genes: HMPREF9721_RS01890, HMPREF9721_RS00970, HMPREF9721_RS08045, HMPREF9721_RS02655, HMPREF9721_RS11445, HMPREF9721_RS09450, HMPREF9721_RS04715, HMPREF9721_RS12695, HMPREF9721_RS12690, HMPREF9721_RS12685